Ascorbate and aldarate metabolism in Homo sapiens
Subsystem of blankName (saracardoso/Metabolic_Models), a genome-scale metabolic model of Homo sapiens. It holds 11 reactions and 8 genes.

1. MAR06393
   hydroxide + monodehydroascorbate => dehydroascorbic acid + H2O  (cytosol)
   Evidence: PMID 11160563

2. MAR06394, EC 1.8.5.-
   ascorbate + lipoic acid <=> dehydroascorbic acid + dihydrolipoate  (cytosol)
   Evidence: PMID 11160563

3. MAR06396
   dehydroascorbic acid + H+ + NADPH => ascorbate + NADP+  (cytosol)
   Genes: GLRX2 or GLRX

4. MAR08619
   ascorbate + 2 H+ + 2 O2- => dehydroascorbic acid + 2 H2O2  (cytosol) Closed in the default model.

5. MAR08620
   dehydroascorbic acid + 2 GSH => ascorbate + GSSG  (cytosol) Closed in the default model.

6. MAR08621
   dehydroascorbic acid + H2O => 2,3-diketo-L-gulonate  (cytosol) Closed in the default model.

7. MAR08624
   2,3-diketo-L-gulonate + H2O2 => 2 H+ + oxalate + threonate  (cytosol) Closed in the default model.

8. MAR08345
   D-glucurono-6,3-lactone + H2O <=> glucuronate + H+  (endoplasmic reticulum)

9. MAR08346
   H2O + L-gulono-1,4-lactone => H+ + L-gulonate  (endoplasmic reticulum)
   Genes: RGN Closed in the default model.

10. MAR08348
   D-glucurono-6,3-lactone + H+ + NADPH => L-gulono-1,4-lactone + NADP+  (cytosol) Closed in the default model.

11. MAR08349, EC 1.2.1.3
   D-glucurono-6,3-lactone + 2 H2O + NAD+ => D-glucarate + 3 H+ + NADH  (cytosol)
   Genes: ALDH3A2 or ALDH2 or ALDH1B1 or ALDH9A1 or ALDH7A1

Genes: GLRX2, GLRX, RGN, ALDH3A2, ALDH2, ALDH1B1, ALDH9A1, ALDH7A1